ecModel_batch (SysBioChalmers/EnzymeConstrained_humanModels): Leukotriene metabolism (part 1 of 5)
Organism: Homo sapiens
1054 reactions and 125 genes.

- H+ + leukotriene E4 + NADPH + O2 → 20-hydroxy-LTE4 + H2O + NADP+ in the peroxisome. HMR_1287 (EC 1.14.13.34), no gene assigned.
- 20-hydroxy-LTE4 + NAD+ → pmet_HMR_1288 in the peroxisome. (arm), encoded by ADHFE1 or ADH5.
- 0.0064977 prot_Q8IWW8 [extracellular] + pmet_HMR_1288 [peroxisome] → 20-oxo-LTE4 [peroxisome] + H+ [peroxisome] + NADH [peroxisome]. (No1), encoded by ADHFE1.
- 20-oxo-LTE4 + H2O + NAD+ → pmet_HMR_1289 in the peroxisome. (arm), encoded by ALDH3A2 or ALDH2 or ALDH1B1 or ALDH9A1 or ALDH7A1.
- 7.9365e-05 prot_P51648 [extracellular] + pmet_HMR_1289 [peroxisome] → 20-COOH-LTE4 [peroxisome] + 2 H+ [peroxisome] + NADH [peroxisome]. (No1), encoded by ALDH3A2.
- 20-COOH-LTE4 + ATP + CoA → pmet_HMR_1290_REV in the peroxisome. (reversible) (arm), encoded by ACSL4 or ACSL3 or SLC27A2 or ACSL1 or ACSL5.
- 0.0095785 prot_O60488 [extracellular] + pmet_HMR_1290_REV [peroxisome] → 20-COOH-LTE4-CoA [peroxisome] + AMP [peroxisome] + PPi [peroxisome]. (reversible) (No1), encoded by ACSL4.
- 20-COOH-LTE4-CoA + AMP + PPi → pmet_HMR_1290 in the peroxisome. (arm), encoded by ACSL4 or ACSL3 or SLC27A2 or ACSL1 or ACSL5.
- 0.00023148 prot_O60488 [extracellular] + pmet_HMR_1290 [peroxisome] → 20-COOH-LTE4 [peroxisome] + ATP [peroxisome] + CoA [peroxisome]. (No1), encoded by ACSL4.
- 0.00023148 prot_O95573 [extracellular] + pmet_HMR_1290 [peroxisome] → 20-COOH-LTE4 [peroxisome] + ATP [peroxisome] + CoA [peroxisome]. (No2), encoded by ACSL3.
- 0.00023148 prot_O14975 [extracellular] + pmet_HMR_1290 [peroxisome] → 20-COOH-LTE4 [peroxisome] + ATP [peroxisome] + CoA [peroxisome]. (No3), encoded by SLC27A2.
- 0.00023148 prot_P33121 [extracellular] + pmet_HMR_1290 [peroxisome] → 20-COOH-LTE4 [peroxisome] + ATP [peroxisome] + CoA [peroxisome]. (No4), encoded by ACSL1.
- 0.00023148 prot_Q9ULC5 [extracellular] + pmet_HMR_1290 [peroxisome] → 20-COOH-LTE4 [peroxisome] + ATP [peroxisome] + CoA [peroxisome]. (No5), encoded by ACSL5.
- 20-COOH-LTE4-CoA + O2 → pmet_HMR_1291 in the peroxisome. (arm), encoded by ACOX3 or ACOX1.
- 12.8601 prot_O15254 [extracellular] + pmet_HMR_1291 [peroxisome] → (18E)-20-oxo-20-CoA-LTE4 [peroxisome] + H2O2 [peroxisome]. (No1), encoded by ACOX3.
- (18E)-20-oxo-20-CoA-LTE4 [peroxisome] + H2O [peroxisome] + 1.5288e-07 prot_P40939 [extracellular] + 1.5288e-07 prot_Q08426 [extracellular] + 1.5288e-07 prot_O75521 [extracellular] + 1.5288e-07 prot_P42126 [extracellular] → 18(R)-hydroxy-20-oxo-20-CoA-LTE4 [peroxisome]. (No1), encoded by HADHA and EHHADH and ECI1 and ECI2.
- 18(R)-hydroxy-20-oxo-20-CoA-LTE4 [peroxisome] + NAD+ [peroxisome] + 1.5288e-07 prot_Q08426 [extracellular] + 1.5288e-07 prot_P09110 [extracellular] + 1.5288e-07 prot_P51659 [extracellular] → 20-COOH-18-oxo-LTE4-CoA [peroxisome] + H+ [peroxisome] + NADH [peroxisome]. (No1), encoded by ACAA1 and EHHADH and HSD17B4.
- 20-COOH-18-oxo-LTE4-CoA [peroxisome] + CoA [peroxisome] + 1.8769e-05 prot_P09110 [extracellular] + 1.8769e-05 prot_Q9ULV0 [extracellular] → acetyl-CoA [peroxisome] + omega-COOH-dinor-LTE4-CoA [peroxisome]. (No1), encoded by ACAA1 and MYO5B.
- O2 + omega-COOH-dinor-LTE4-CoA → pmet_HMR_1296 in the peroxisome. (arm), encoded by ACOX3 or ACOX1.
- 12.8601 prot_O15254 [extracellular] + pmet_HMR_1296 [peroxisome] → 18-COOH-(16E)-dinor-LTE5-CoA [peroxisome] + 7 H+ [peroxisome]. (No1), encoded by ACOX3.
- 18-COOH-(16E)-dinor-LTE5-CoA + H+ + NADPH → pmet_HMR_1297_REV in the peroxisome. (reversible) (arm), encoded by DECR1 or DECR2.
- 2.924e-05 prot_Q16698 [extracellular] + pmet_HMR_1297_REV [peroxisome] → 18-COOH-(15E)-dinor-LTE4-CoA [peroxisome] + NADP+ [peroxisome]. (reversible) (No1), encoded by DECR1.
- 18-COOH-(15E)-dinor-LTE4-CoA + NADP+ → pmet_HMR_1297 in the peroxisome. (arm), encoded by DECR1 or DECR2.
- 6.4094e-05 prot_Q16698 [extracellular] + pmet_HMR_1297 [peroxisome] → 18-COOH-(16E)-dinor-LTE5-CoA [peroxisome] + H+ [peroxisome] + NADPH [peroxisome]. (No1), encoded by DECR1.
- 6.4094e-05 prot_Q9NUI1 [extracellular] + pmet_HMR_1297 [peroxisome] → 18-COOH-(16E)-dinor-LTE5-CoA [peroxisome] + H+ [peroxisome] + NADPH [peroxisome]. (No2), encoded by DECR2.
- 18-COOH-(15E)-dinor-LTE4-CoA [peroxisome] + 1.5288e-07 prot_P40939 [extracellular] + 1.5288e-07 prot_Q08426 [extracellular] + 1.5288e-07 prot_O75521 [extracellular] + 1.5288e-07 prot_P42126 [extracellular] → 16e-18-oxo-18-CoA-dinor-LTE4 [peroxisome]. (reversible) (No1), encoded by HADHA and EHHADH and ECI1 and ECI2.
- 16e-18-oxo-18-CoA-dinor-LTE4 [peroxisome] + 1.5288e-07 prot_P40939 [extracellular] + 1.5288e-07 prot_Q08426 [extracellular] + 1.5288e-07 prot_O75521 [extracellular] + 1.5288e-07 prot_P42126 [extracellular] → 18-COOH-(15E)-dinor-LTE4-CoA [peroxisome]. (No1), encoded by HADHA and EHHADH and ECI1 and ECI2.
- 16e-18-oxo-18-CoA-dinor-LTE4 [peroxisome] + H2O [peroxisome] + 1.5288e-07 prot_P40939 [extracellular] + 1.5288e-07 prot_Q08426 [extracellular] + 1.5288e-07 prot_O75521 [extracellular] + 1.5288e-07 prot_P42126 [extracellular] → 16(S)-hydroxy-18-oxo-18-CoA-LTE4 [peroxisome]. (No1), encoded by HADHA and EHHADH and ECI1 and ECI2.
- 16(S)-hydroxy-18-oxo-18-CoA-LTE4 [peroxisome] + NAD+ [peroxisome] + 1.5288e-07 prot_Q08426 [extracellular] + 1.5288e-07 prot_P09110 [extracellular] + 1.5288e-07 prot_P51659 [extracellular] → 16,18-oxo-18-CoA-dinor-LTE4 [peroxisome] + H+ [peroxisome] + NADH [peroxisome]. (No1), encoded by ACAA1 and EHHADH and HSD17B4.
- 16e-18-oxo-18-CoA-dinor-LTE4 [peroxisome] + CoA [peroxisome] + 1.8769e-05 prot_P09110 [extracellular] + 1.8769e-05 prot_Q9ULV0 [extracellular] → acetyl-CoA [peroxisome] + 5 H+ [peroxisome] + omega-COOH-tetranor-LTE3-CoA [peroxisome]. (No1), encoded by ACAA1 and MYO5B.
- 5 H+ + O2 + omega-COOH-tetranor-LTE3-CoA → pmet_HMR_1303 in the peroxisome. (arm), encoded by ACOX3 or ACOX1.
- 12.8601 prot_O15254 [extracellular] + pmet_HMR_1303 [peroxisome] → (13E)-tetranor-16-oxo-16-CoA-LTE4 [peroxisome] + H2O2 [peroxisome]. (No1), encoded by ACOX3.
- (13E)-tetranor-16-oxo-16-CoA-LTE4 + H2O → pmet_HMR_1304 in the peroxisome. (arm), encoded by ACOT7 or ACOT2 or ACOT1.
- 8.4175e-07 prot_O00154 [extracellular] + pmet_HMR_1304 [peroxisome] → (13E)-tetranor-16-carboxy-LTE4 [peroxisome] + CoA [peroxisome] + H+ [peroxisome]. (No1), encoded by ACOT7.
- 8.4175e-07 prot_P49753 [extracellular] + pmet_HMR_1304 [peroxisome] → (13E)-tetranor-16-carboxy-LTE4 [peroxisome] + CoA [peroxisome] + H+ [peroxisome]. (No2), encoded by ACOT2.
- 8.4175e-07 prot_Q86TX2 [extracellular] + pmet_HMR_1304 [peroxisome] → (13E)-tetranor-16-carboxy-LTE4 [peroxisome] + CoA [peroxisome] + H+ [peroxisome]. (No3), encoded by ACOT1.
- 12.8601 prot_Q15067 [extracellular] + pmet_HMR_1303 [peroxisome] → (13E)-tetranor-16-oxo-16-CoA-LTE4 [peroxisome] + H2O2 [peroxisome]. (No2), encoded by ACOX1.
- 2.924e-05 prot_Q9NUI1 [extracellular] + pmet_HMR_1297_REV [peroxisome] → 18-COOH-(15E)-dinor-LTE4-CoA [peroxisome] + NADP+ [peroxisome]. (reversible) (No2), encoded by DECR2.
- 12.8601 prot_Q15067 [extracellular] + pmet_HMR_1296 [peroxisome] → 18-COOH-(16E)-dinor-LTE5-CoA [peroxisome] + 7 H+ [peroxisome]. (No2), encoded by ACOX1.
- H2O + omega-COOH-dinor-LTE4-CoA → pmet_HMR_1295_REV in the peroxisome. (reversible) (arm), encoded by ACOT7 or ACOT2 or ACOT1.
- 8.4175e-07 prot_O00154 [extracellular] + pmet_HMR_1295_REV [peroxisome] → 18-COOH-LTE4 [peroxisome] + CoA [peroxisome] + H+ [peroxisome]. (reversible) (No1), encoded by ACOT7.
- 18-COOH-LTE4 + CoA + H+ → pmet_HMR_1295 in the peroxisome. (arm), encoded by ACOT7 or ACOT2 or ACOT1.
- 8.4175e-07 prot_O00154 [extracellular] + pmet_HMR_1295 [peroxisome] → H2O [peroxisome] + omega-COOH-dinor-LTE4-CoA [peroxisome]. (No1), encoded by ACOT7.
- 8.4175e-07 prot_P49753 [extracellular] + pmet_HMR_1295 [peroxisome] → H2O [peroxisome] + omega-COOH-dinor-LTE4-CoA [peroxisome]. (No2), encoded by ACOT2.
- 8.4175e-07 prot_Q86TX2 [extracellular] + pmet_HMR_1295 [peroxisome] → H2O [peroxisome] + omega-COOH-dinor-LTE4-CoA [peroxisome]. (No3), encoded by ACOT1.
- 8.4175e-07 prot_P49753 [extracellular] + pmet_HMR_1295_REV [peroxisome] → 18-COOH-LTE4 [peroxisome] + CoA [peroxisome] + H+ [peroxisome]. (reversible) (No2), encoded by ACOT2.
- 8.4175e-07 prot_Q86TX2 [extracellular] + pmet_HMR_1295_REV [peroxisome] → 18-COOH-LTE4 [peroxisome] + CoA [peroxisome] + H+ [peroxisome]. (reversible) (No3), encoded by ACOT1.
- 12.8601 prot_Q15067 [extracellular] + pmet_HMR_1291 [peroxisome] → (18E)-20-oxo-20-CoA-LTE4 [peroxisome] + H2O2 [peroxisome]. (No2), encoded by ACOX1.
- 0.0095785 prot_O95573 [extracellular] + pmet_HMR_1290_REV [peroxisome] → 20-COOH-LTE4-CoA [peroxisome] + AMP [peroxisome] + PPi [peroxisome]. (reversible) (No2), encoded by ACSL3.
- 0.0095785 prot_O14975 [extracellular] + pmet_HMR_1290_REV [peroxisome] → 20-COOH-LTE4-CoA [peroxisome] + AMP [peroxisome] + PPi [peroxisome]. (reversible) (No3), encoded by SLC27A2.
- 0.0095785 prot_P33121 [extracellular] + pmet_HMR_1290_REV [peroxisome] → 20-COOH-LTE4-CoA [peroxisome] + AMP [peroxisome] + PPi [peroxisome]. (reversible) (No4), encoded by ACSL1.
- 0.0095785 prot_Q9ULC5 [extracellular] + pmet_HMR_1290_REV [peroxisome] → 20-COOH-LTE4-CoA [peroxisome] + AMP [peroxisome] + PPi [peroxisome]. (reversible) (No5), encoded by ACSL5.
- 7.9365e-05 prot_P05091 [extracellular] + pmet_HMR_1289 [peroxisome] → 20-COOH-LTE4 [peroxisome] + 2 H+ [peroxisome] + NADH [peroxisome]. (No2), encoded by ALDH2.
- 7.9365e-05 prot_P30837 [extracellular] + pmet_HMR_1289 [peroxisome] → 20-COOH-LTE4 [peroxisome] + 2 H+ [peroxisome] + NADH [peroxisome]. (No3), encoded by ALDH1B1.
- 7.9365e-05 prot_P49189 [extracellular] + pmet_HMR_1289 [peroxisome] → 20-COOH-LTE4 [peroxisome] + 2 H+ [peroxisome] + NADH [peroxisome]. (No4), encoded by ALDH9A1.
- 7.9365e-05 prot_P49419 [extracellular] + pmet_HMR_1289 [peroxisome] → 20-COOH-LTE4 [peroxisome] + 2 H+ [peroxisome] + NADH [peroxisome]. (No5), encoded by ALDH7A1.
- 1.5288e-07 prot_P11766 [extracellular] + pmet_HMR_1288 [peroxisome] → 20-oxo-LTE4 [peroxisome] + H+ [peroxisome] + NADH [peroxisome]. (No2), encoded by ADH5.
- H+ + leukotriene C4 → pmet_HMR_1084 in the extracellular. (arm), encoded by GGT1 or GGT7.
- 2.4155e-07 prot_P19440 + pmet_HMR_1084 → 5-L-gamma-glutamyl + LTD4 in the extracellular. (No1), encoded by GGT1.
- 2.4155e-07 prot_Q9UJ14 + pmet_HMR_1084 → 5-L-gamma-glutamyl + LTD4 in the extracellular. (No2), encoded by GGT7.
- leukotriene B4 + NAD+ → pmet_HMR_1101 in the mitochondria. (arm), encoded by DHRS4 or CBR1 or CBR3.
- 1.1292e-06 prot_Q9BTZ2 [extracellular] + pmet_HMR_1101 [mitochondria] → 12-keto-LTB4 [mitochondria] + H+ [mitochondria] + NADH [mitochondria]. (No1), encoded by DHRS4.
- 12-keto-LTB4 + GSH → pmet_HMR_1120 in the mitochondria. (arm), encoded by MGST1 or GSTO2 or GSTP1 or MGST2 or GSTT2 or GSTZ1 or GSTT2B or GSTM3 or MGST3 or PTGES or GSTO1 or GSTM4 or GSTA4 or GSTK1 or GSTM2.
- 2.0276e-07 prot_P10620 [extracellular] + pmet_HMR_1120 [mitochondria] → 12-oxo-c-LTB3 [mitochondria]. (No1), encoded by MGST1.
- 12-oxo-c-LTB3 → pmet_HMR_1120_REV in the mitochondria. (reversible) (arm), encoded by MGST1 or GSTO2 or GSTP1 or MGST2 or GSTT2 or GSTZ1 or GSTT2B or GSTM3 or MGST3 or PTGES or GSTO1 or GSTM4 or GSTA4 or GSTK1 or GSTM2.
- 2.8935e-08 prot_P10620 [extracellular] + pmet_HMR_1120_REV [mitochondria] → 12-keto-LTB4 [mitochondria] + GSH [mitochondria]. (reversible) (No1), encoded by MGST1.
- 12-keto-LTB4 + H+ + NADH → pmet_HMR_1229 in the mitochondria. (arm), encoded by PTGR1 or HSD17B12.
- 3.7037e-06 prot_Q14914 [extracellular] + pmet_HMR_1229 [mitochondria] → 10,11-dihydro-12-oxo-LTB4 [mitochondria] + NAD+ [mitochondria]. (No1), encoded by PTGR1.
- 10,11-dihydro-12-oxo-LTB4 + H+ + NADPH → pmet_HMR_1232 in the mitochondria. (arm), encoded by DHRS4 or CBR1 or CBR3.
- 1.5518e-06 prot_Q9BTZ2 [extracellular] + pmet_HMR_1232 [mitochondria] → 10,11-dihydro-LTB4 [mitochondria] + NADP+ [mitochondria]. (No1), encoded by DHRS4.
- 10,11-dihydro-LTB4 + ATP + CoA → pmet_HMR_1264_REV in the mitochondria. (reversible) (arm), encoded by ACSL4 or ACSL3 or SLC27A2 or ACSL1 or ACSL5.
- 0.0095785 prot_O60488 [extracellular] + pmet_HMR_1264_REV [mitochondria] → 10,11-dihydro-LTB4-CoA [mitochondria] + AMP [mitochondria] + PPi [mitochondria]. (reversible) (No1), encoded by ACSL4.
- 10,11-dihydro-LTB4-CoA + AMP + PPi → pmet_HMR_1264 in the mitochondria. (arm), encoded by ACSL4 or ACSL3 or SLC27A2 or ACSL1 or ACSL5.
- 0.00023148 prot_O60488 [extracellular] + pmet_HMR_1264 [mitochondria] → 10,11-dihydro-LTB4 [mitochondria] + ATP [mitochondria] + CoA [mitochondria]. (No1), encoded by ACSL4.
- 0.00023148 prot_O95573 [extracellular] + pmet_HMR_1264 [mitochondria] → 10,11-dihydro-LTB4 [mitochondria] + ATP [mitochondria] + CoA [mitochondria]. (No2), encoded by ACSL3.
- 0.00023148 prot_O14975 [extracellular] + pmet_HMR_1264 [mitochondria] → 10,11-dihydro-LTB4 [mitochondria] + ATP [mitochondria] + CoA [mitochondria]. (No3), encoded by SLC27A2.
- 0.00023148 prot_P33121 [extracellular] + pmet_HMR_1264 [mitochondria] → 10,11-dihydro-LTB4 [mitochondria] + ATP [mitochondria] + CoA [mitochondria]. (No4), encoded by ACSL1.
- 0.00023148 prot_Q9ULC5 [extracellular] + pmet_HMR_1264 [mitochondria] → 10,11-dihydro-LTB4 [mitochondria] + ATP [mitochondria] + CoA [mitochondria]. (No5), encoded by ACSL5.
- 10,11-dihydro-LTB4-CoA + O2 → pmet_HMR_1270 in the mitochondria. (arm), encoded by ACOX3 or ACOX1.
- 12.8601 prot_O15254 [extracellular] + pmet_HMR_1270 [mitochondria] → 5(S),12(R)-dihydroxy-eicosa-2,8-trans-6,14-cis-tetraenoyl-CoA [mitochondria] + H2O2 [mitochondria]. (No1), encoded by ACOX3.
- 5(S),12(R)-dihydroxy-eicosa-2,8-trans-6,14-cis-tetraenoyl-CoA [mitochondria] + H2O [mitochondria] + 4.9017e-08 prot_P30084 [extracellular] + 4.9017e-08 prot_P40939 [extracellular] + 4.9017e-08 prot_Q08426 [extracellular] → 3(S),5(S),12(R)-trihydroxy-eicosa-8-trans-6,14-cis-trienoyl-CoA [mitochondria]. (No1), encoded by HADHA and EHHADH and ECHS1.
- 3(S),5(S),12(R)-trihydroxy-eicosa-8-trans-6,14-cis-trienoyl-CoA [mitochondria] + NAD+ [mitochondria] + 1.5288e-07 prot_P40939 [extracellular] + 1.5288e-07 prot_Q16836 [extracellular] + 1.5288e-07 prot_Q99714 [extracellular] → 3-oxo-5(S),12(R)-dihydroxy-eicosa-8-trans-6,14-cis-trienoyl-CoA [mitochondria] + H+ [mitochondria] + NADH [mitochondria]. (No1), encoded by HSD17B10 and HADHA and HADH.
- 3-oxo-5(S),12(R)-dihydroxy-eicosa-8-trans-6,14-cis-trienoyl-CoA [mitochondria] + CoA [mitochondria] + 1.8769e-05 prot_P40939 [extracellular] + 1.8769e-05 prot_P42765 [extracellular] + 1.8769e-05 prot_P55084 [extracellular] → 3(S),10(R)-OH-octadeca-6-trans-4,12-cis-trienoyl-CoA [mitochondria] + acetyl-CoA [mitochondria]. (No1), encoded by HADHA and HADHB and ACAA2.
- 3(S),10(R)-OH-octadeca-6-trans-4,12-cis-trienoyl-CoA + H2O → pmet_HMR_1278 in the mitochondria. (arm), encoded by ACOT7 or ACOT2 or ACOT1.
- 8.4175e-07 prot_O00154 [extracellular] + pmet_HMR_1278 [mitochondria] → 3(S),10(R)-OH-octadeca-6-trans-4,12-cis-trienoate [mitochondria] + CoA [mitochondria] + H+ [mitochondria]. (No1), encoded by ACOT7.
- 8.4175e-07 prot_P49753 [extracellular] + pmet_HMR_1278 [mitochondria] → 3(S),10(R)-OH-octadeca-6-trans-4,12-cis-trienoate [mitochondria] + CoA [mitochondria] + H+ [mitochondria]. (No2), encoded by ACOT2.
- 8.4175e-07 prot_Q86TX2 [extracellular] + pmet_HMR_1278 [mitochondria] → 3(S),10(R)-OH-octadeca-6-trans-4,12-cis-trienoate [mitochondria] + CoA [mitochondria] + H+ [mitochondria]. (No3), encoded by ACOT1.
- 12.8601 prot_Q15067 [extracellular] + pmet_HMR_1270 [mitochondria] → 5(S),12(R)-dihydroxy-eicosa-2,8-trans-6,14-cis-tetraenoyl-CoA [mitochondria] + H2O2 [mitochondria]. (No2), encoded by ACOX1.
- 0.0095785 prot_O95573 [extracellular] + pmet_HMR_1264_REV [mitochondria] → 10,11-dihydro-LTB4-CoA [mitochondria] + AMP [mitochondria] + PPi [mitochondria]. (reversible) (No2), encoded by ACSL3.
- 0.0095785 prot_O14975 [extracellular] + pmet_HMR_1264_REV [mitochondria] → 10,11-dihydro-LTB4-CoA [mitochondria] + AMP [mitochondria] + PPi [mitochondria]. (reversible) (No3), encoded by SLC27A2.
- 0.0095785 prot_P33121 [extracellular] + pmet_HMR_1264_REV [mitochondria] → 10,11-dihydro-LTB4-CoA [mitochondria] + AMP [mitochondria] + PPi [mitochondria]. (reversible) (No4), encoded by ACSL1.
- 0.0095785 prot_Q9ULC5 [extracellular] + pmet_HMR_1264_REV [mitochondria] → 10,11-dihydro-LTB4-CoA [mitochondria] + AMP [mitochondria] + PPi [mitochondria]. (reversible) (No5), encoded by ACSL5.
- 1.5518e-06 prot_P16152 [extracellular] + pmet_HMR_1232 [mitochondria] → 10,11-dihydro-LTB4 [mitochondria] + NADP+ [mitochondria]. (No2), encoded by CBR1.
- 1.5518e-06 prot_O75828 [extracellular] + pmet_HMR_1232 [mitochondria] → 10,11-dihydro-LTB4 [mitochondria] + NADP+ [mitochondria]. (No3), encoded by CBR3.
- 10,11-dihydro-12-oxo-LTB4 + H+ + NADPH → pmet_HMR_1281_REV in the mitochondria. (reversible) (arm), encoded by DHRS4 or CBR1 or CBR3.
- 1.5518e-06 prot_Q9BTZ2 [extracellular] + pmet_HMR_1281_REV [mitochondria] → 10,11-dihydro-12-epi-LTB4 [mitochondria] + NADP+ [mitochondria]. (reversible) (No1), encoded by DHRS4.
- 10,11-dihydro-12-epi-LTB4 + NADP+ → pmet_HMR_1281 in the mitochondria. (arm), encoded by DHRS4 or CBR1 or CBR3.
- 1.1431e-06 prot_Q9BTZ2 [extracellular] + pmet_HMR_1281 [mitochondria] → 10,11-dihydro-12-oxo-LTB4 [mitochondria] + H+ [mitochondria] + NADPH [mitochondria]. (No1), encoded by DHRS4.
- 1.1431e-06 prot_P16152 [extracellular] + pmet_HMR_1281 [mitochondria] → 10,11-dihydro-12-oxo-LTB4 [mitochondria] + H+ [mitochondria] + NADPH [mitochondria]. (No2), encoded by CBR1.
- 1.1431e-06 prot_O75828 [extracellular] + pmet_HMR_1281 [mitochondria] → 10,11-dihydro-12-oxo-LTB4 [mitochondria] + H+ [mitochondria] + NADPH [mitochondria]. (No3), encoded by CBR3.
- 1.5518e-06 prot_P16152 [extracellular] + pmet_HMR_1281_REV [mitochondria] → 10,11-dihydro-12-epi-LTB4 [mitochondria] + NADP+ [mitochondria]. (reversible) (No2), encoded by CBR1.
- 1.5518e-06 prot_O75828 [extracellular] + pmet_HMR_1281_REV [mitochondria] → 10,11-dihydro-12-epi-LTB4 [mitochondria] + NADP+ [mitochondria]. (reversible) (No3), encoded by CBR3.
- 4.7893e-05 prot_Q53GQ0 [extracellular] + pmet_HMR_1229 [mitochondria] → 10,11-dihydro-12-oxo-LTB4 [mitochondria] + NAD+ [mitochondria]. (No2), encoded by HSD17B12.
- 2.8935e-08 prot_Q9H4Y5 [extracellular] + pmet_HMR_1120_REV [mitochondria] → 12-keto-LTB4 [mitochondria] + GSH [mitochondria]. (reversible) (No2), encoded by GSTO2.
- 2.8935e-08 prot_P09211 [extracellular] + pmet_HMR_1120_REV [mitochondria] → 12-keto-LTB4 [mitochondria] + GSH [mitochondria]. (reversible) (No3), encoded by GSTP1.
- 2.8935e-08 prot_Q99735 [extracellular] + pmet_HMR_1120_REV [mitochondria] → 12-keto-LTB4 [mitochondria] + GSH [mitochondria]. (reversible) (No4), encoded by MGST2.
- 2.8935e-08 prot_O43708 [extracellular] + pmet_HMR_1120_REV [mitochondria] → 12-keto-LTB4 [mitochondria] + GSH [mitochondria]. (reversible) (No5), encoded by GSTZ1.
- 2.8935e-08 prot_P0CG30 [extracellular] + pmet_HMR_1120_REV [mitochondria] → 12-keto-LTB4 [mitochondria] + GSH [mitochondria]. (reversible) (No6), encoded by GSTT2B.
- 2.8935e-08 prot_P21266 [extracellular] + pmet_HMR_1120_REV [mitochondria] → 12-keto-LTB4 [mitochondria] + GSH [mitochondria]. (reversible) (No7), encoded by GSTM3.
- 2.8935e-08 prot_O14880 [extracellular] + pmet_HMR_1120_REV [mitochondria] → 12-keto-LTB4 [mitochondria] + GSH [mitochondria]. (reversible) (No8), encoded by MGST3.
- 3.7037e-06 prot_O14684 [extracellular] + pmet_HMR_1120_REV [mitochondria] → 12-keto-LTB4 [mitochondria] + GSH [mitochondria]. (reversible) (No9), encoded by PTGES.
- 2.8935e-08 prot_P78417 [extracellular] + pmet_HMR_1120_REV [mitochondria] → 12-keto-LTB4 [mitochondria] + GSH [mitochondria]. (reversible) (No10), encoded by GSTO1.
- 2.8935e-08 prot_Q03013 [extracellular] + pmet_HMR_1120_REV [mitochondria] → 12-keto-LTB4 [mitochondria] + GSH [mitochondria]. (reversible) (No11), encoded by GSTM4.
- 2.8935e-08 prot_O15217 [extracellular] + pmet_HMR_1120_REV [mitochondria] → 12-keto-LTB4 [mitochondria] + GSH [mitochondria]. (reversible) (No12), encoded by GSTA4.
- 2.8935e-08 prot_Q9Y2Q3 [extracellular] + pmet_HMR_1120_REV [mitochondria] → 12-keto-LTB4 [mitochondria] + GSH [mitochondria]. (reversible) (No13), encoded by GSTK1.
- 2.8935e-08 prot_P28161 [extracellular] + pmet_HMR_1120_REV [mitochondria] → 12-keto-LTB4 [mitochondria] + GSH [mitochondria]. (reversible) (No14), encoded by GSTM2.
- 12-oxo-c-LTB3 + H+ + NADPH → pmet_HMR_1124_REV in the mitochondria. (reversible) (arm), encoded by DHRS4 or CBR1 or CBR3.
- 1.5518e-06 prot_Q9BTZ2 [extracellular] + pmet_HMR_1124_REV [mitochondria] → 10,11-dihydro-12R-hydroxy-LTC4 [mitochondria] + NADP+ [mitochondria]. (reversible) (No1), encoded by DHRS4.
- 10,11-dihydro-12R-hydroxy-LTC4 + NADP+ → pmet_HMR_1124 in the mitochondria. (arm), encoded by DHRS4 or CBR1 or CBR3.
- 1.1431e-06 prot_Q9BTZ2 [extracellular] + pmet_HMR_1124 [mitochondria] → 12-oxo-c-LTB3 [mitochondria] + H+ [mitochondria] + NADPH [mitochondria]. (No1), encoded by DHRS4.
- 1.1431e-06 prot_P16152 [extracellular] + pmet_HMR_1124 [mitochondria] → 12-oxo-c-LTB3 [mitochondria] + H+ [mitochondria] + NADPH [mitochondria]. (No2), encoded by CBR1.
- 1.1431e-06 prot_O75828 [extracellular] + pmet_HMR_1124 [mitochondria] → 12-oxo-c-LTB3 [mitochondria] + H+ [mitochondria] + NADPH [mitochondria]. (No3), encoded by CBR3.
- 1.5518e-06 prot_P16152 [extracellular] + pmet_HMR_1124_REV [mitochondria] → 10,11-dihydro-12R-hydroxy-LTC4 [mitochondria] + NADP+ [mitochondria]. (reversible) (No2), encoded by CBR1.
- 1.5518e-06 prot_O75828 [extracellular] + pmet_HMR_1124_REV [mitochondria] → 10,11-dihydro-12R-hydroxy-LTC4 [mitochondria] + NADP+ [mitochondria]. (reversible) (No3), encoded by CBR3.
- 2.0276e-07 prot_Q9H4Y5 [extracellular] + pmet_HMR_1120 [mitochondria] → 12-oxo-c-LTB3 [mitochondria]. (No2), encoded by GSTO2.
- 2.0276e-07 prot_P09211 [extracellular] + pmet_HMR_1120 [mitochondria] → 12-oxo-c-LTB3 [mitochondria]. (No3), encoded by GSTP1.
- 2.0276e-07 prot_Q99735 [extracellular] + pmet_HMR_1120 [mitochondria] → 12-oxo-c-LTB3 [mitochondria]. (No4), encoded by MGST2.
- 2.0276e-07 prot_O43708 [extracellular] + pmet_HMR_1120 [mitochondria] → 12-oxo-c-LTB3 [mitochondria]. (No5), encoded by GSTZ1.
- 2.0276e-07 prot_P0CG30 [extracellular] + pmet_HMR_1120 [mitochondria] → 12-oxo-c-LTB3 [mitochondria]. (No6), encoded by GSTT2B.
- 2.0276e-07 prot_P21266 [extracellular] + pmet_HMR_1120 [mitochondria] → 12-oxo-c-LTB3 [mitochondria]. (No7), encoded by GSTM3.
- 2.0276e-07 prot_O14880 [extracellular] + pmet_HMR_1120 [mitochondria] → 12-oxo-c-LTB3 [mitochondria]. (No8), encoded by MGST3.
- 3.7037e-06 prot_O14684 [extracellular] + pmet_HMR_1120 [mitochondria] → 12-oxo-c-LTB3 [mitochondria]. (No9), encoded by PTGES.
- 2.0276e-07 prot_P78417 [extracellular] + pmet_HMR_1120 [mitochondria] → 12-oxo-c-LTB3 [mitochondria]. (No10), encoded by GSTO1.
- 2.0276e-07 prot_Q03013 [extracellular] + pmet_HMR_1120 [mitochondria] → 12-oxo-c-LTB3 [mitochondria]. (No11), encoded by GSTM4.
- 2.0276e-07 prot_O15217 [extracellular] + pmet_HMR_1120 [mitochondria] → 12-oxo-c-LTB3 [mitochondria]. (No12), encoded by GSTA4.
- 2.0276e-07 prot_Q9Y2Q3 [extracellular] + pmet_HMR_1120 [mitochondria] → 12-oxo-c-LTB3 [mitochondria]. (No13), encoded by GSTK1.
- 2.0276e-07 prot_P28161 [extracellular] + pmet_HMR_1120 [mitochondria] → 12-oxo-c-LTB3 [mitochondria]. (No14), encoded by GSTM2.
- 1.1292e-06 prot_P16152 [extracellular] + pmet_HMR_1101 [mitochondria] → 12-keto-LTB4 [mitochondria] + H+ [mitochondria] + NADH [mitochondria]. (No2), encoded by CBR1.
- 1.1292e-06 prot_O75828 [extracellular] + pmet_HMR_1101 [mitochondria] → 12-keto-LTB4 [mitochondria] + H+ [mitochondria] + NADH [mitochondria]. (No3), encoded by CBR3.
- leukotriene B4 + NADP+ → pmet_HMR_1102 in the mitochondria. (arm), encoded by DHRS4 or CBR1 or CBR3.
- 1.1431e-06 prot_Q9BTZ2 [extracellular] + pmet_HMR_1102 [mitochondria] → 12-keto-LTB4 [mitochondria] + H+ [mitochondria] + NADPH [mitochondria]. (No1), encoded by DHRS4.
- 1.1431e-06 prot_P16152 [extracellular] + pmet_HMR_1102 [mitochondria] → 12-keto-LTB4 [mitochondria] + H+ [mitochondria] + NADPH [mitochondria]. (No2), encoded by CBR1.
- 1.1431e-06 prot_O75828 [extracellular] + pmet_HMR_1102 [mitochondria] → 12-keto-LTB4 [mitochondria] + H+ [mitochondria] + NADPH [mitochondria]. (No3), encoded by CBR3.
- leukotriene B4 + NAD+ → pmet_HMR_1103 in the endoplasmic reticulum. (arm), encoded by DHRS4 or CBR1 or CBR3.
- 1.1292e-06 prot_Q9BTZ2 [extracellular] + pmet_HMR_1103 [endoplasmic reticulum] → 12-keto-LTB4 [endoplasmic reticulum] + H+ [endoplasmic reticulum] + NADH [endoplasmic reticulum]. (No1), encoded by DHRS4.
- 12-keto-LTB4 [endoplasmic reticulum] + H+ [endoplasmic reticulum] + NADPH [endoplasmic reticulum] + O2 [endoplasmic reticulum] + 0.0006065 prot_Q9HBI6 [extracellular] → 12-oxo-20-hydroxy-LTB4 [endoplasmic reticulum] + H2O [endoplasmic reticulum] + NADP+ [endoplasmic reticulum]. (No1), encoded by CYP4F11.
- 12-oxo-20-hydroxy-LTB4 [endoplasmic reticulum] + H+ [endoplasmic reticulum] + NADPH [endoplasmic reticulum] + O2 [endoplasmic reticulum] + 0.0006065 prot_Q9HBI6 [extracellular] → 12-oxo-20-dihydroxy-LTB4 [endoplasmic reticulum] + H2O [endoplasmic reticulum] + NADP+ [endoplasmic reticulum]. (No1), encoded by CYP4F11.
- 12-oxo-20-dihydroxy-LTB4 [endoplasmic reticulum] + H+ [endoplasmic reticulum] + NADPH [endoplasmic reticulum] + O2 [endoplasmic reticulum] + 0.0006065 prot_Q9HBI6 [extracellular] → 12-oxo-20-trihydroxy-LTB4 [endoplasmic reticulum] + H2O [endoplasmic reticulum] + NADP+ [endoplasmic reticulum]. (No1), encoded by CYP4F11.
- 12-keto-LTB4 + GSH → pmet_HMR_1121 in the endoplasmic reticulum. (arm), encoded by MGST1 or GSTO2 or GSTP1 or MGST2 or GSTT2 or GSTZ1 or GSTT2B or GSTM3 or MGST3 or PTGES or GSTO1 or GSTM4 or GSTA4 or GSTK1 or GSTM2.
- 2.0276e-07 prot_P10620 [extracellular] + pmet_HMR_1121 [endoplasmic reticulum] → 12-oxo-c-LTB3 [endoplasmic reticulum]. (No1), encoded by MGST1.
- 12-oxo-c-LTB3 → pmet_HMR_1121_REV in the endoplasmic reticulum. (reversible) (arm), encoded by MGST1 or GSTO2 or GSTP1 or MGST2 or GSTT2 or GSTZ1 or GSTT2B or GSTM3 or MGST3 or PTGES or GSTO1 or GSTM4 or GSTA4 or GSTK1 or GSTM2.
- 2.8935e-08 prot_P10620 [extracellular] + pmet_HMR_1121_REV [endoplasmic reticulum] → 12-keto-LTB4 [endoplasmic reticulum] + GSH [endoplasmic reticulum]. (reversible) (No1), encoded by MGST1.
- 2.8935e-08 prot_Q9H4Y5 [extracellular] + pmet_HMR_1121_REV [endoplasmic reticulum] → 12-keto-LTB4 [endoplasmic reticulum] + GSH [endoplasmic reticulum]. (reversible) (No2), encoded by GSTO2.
- 2.8935e-08 prot_P09211 [extracellular] + pmet_HMR_1121_REV [endoplasmic reticulum] → 12-keto-LTB4 [endoplasmic reticulum] + GSH [endoplasmic reticulum]. (reversible) (No3), encoded by GSTP1.
- 2.8935e-08 prot_Q99735 [extracellular] + pmet_HMR_1121_REV [endoplasmic reticulum] → 12-keto-LTB4 [endoplasmic reticulum] + GSH [endoplasmic reticulum]. (reversible) (No4), encoded by MGST2.
- 2.8935e-08 prot_O43708 [extracellular] + pmet_HMR_1121_REV [endoplasmic reticulum] → 12-keto-LTB4 [endoplasmic reticulum] + GSH [endoplasmic reticulum]. (reversible) (No5), encoded by GSTZ1.
- 2.8935e-08 prot_P0CG30 [extracellular] + pmet_HMR_1121_REV [endoplasmic reticulum] → 12-keto-LTB4 [endoplasmic reticulum] + GSH [endoplasmic reticulum]. (reversible) (No6), encoded by GSTT2B.
- 2.8935e-08 prot_P21266 [extracellular] + pmet_HMR_1121_REV [endoplasmic reticulum] → 12-keto-LTB4 [endoplasmic reticulum] + GSH [endoplasmic reticulum]. (reversible) (No7), encoded by GSTM3.
- 2.8935e-08 prot_O14880 [extracellular] + pmet_HMR_1121_REV [endoplasmic reticulum] → 12-keto-LTB4 [endoplasmic reticulum] + GSH [endoplasmic reticulum]. (reversible) (No8), encoded by MGST3.
- 3.7037e-06 prot_O14684 [extracellular] + pmet_HMR_1121_REV [endoplasmic reticulum] → 12-keto-LTB4 [endoplasmic reticulum] + GSH [endoplasmic reticulum]. (reversible) (No9), encoded by PTGES.
- 2.8935e-08 prot_P78417 [extracellular] + pmet_HMR_1121_REV [endoplasmic reticulum] → 12-keto-LTB4 [endoplasmic reticulum] + GSH [endoplasmic reticulum]. (reversible) (No10), encoded by GSTO1.
- 2.8935e-08 prot_Q03013 [extracellular] + pmet_HMR_1121_REV [endoplasmic reticulum] → 12-keto-LTB4 [endoplasmic reticulum] + GSH [endoplasmic reticulum]. (reversible) (No11), encoded by GSTM4.
- 2.8935e-08 prot_O15217 [extracellular] + pmet_HMR_1121_REV [endoplasmic reticulum] → 12-keto-LTB4 [endoplasmic reticulum] + GSH [endoplasmic reticulum]. (reversible) (No12), encoded by GSTA4.
- 2.8935e-08 prot_Q9Y2Q3 [extracellular] + pmet_HMR_1121_REV [endoplasmic reticulum] → 12-keto-LTB4 [endoplasmic reticulum] + GSH [endoplasmic reticulum]. (reversible) (No13), encoded by GSTK1.
- 2.8935e-08 prot_P28161 [extracellular] + pmet_HMR_1121_REV [endoplasmic reticulum] → 12-keto-LTB4 [endoplasmic reticulum] + GSH [endoplasmic reticulum]. (reversible) (No14), encoded by GSTM2.
- 2.0276e-07 prot_Q9H4Y5 [extracellular] + pmet_HMR_1121 [endoplasmic reticulum] → 12-oxo-c-LTB3 [endoplasmic reticulum]. (No2), encoded by GSTO2.
- 2.0276e-07 prot_P09211 [extracellular] + pmet_HMR_1121 [endoplasmic reticulum] → 12-oxo-c-LTB3 [endoplasmic reticulum]. (No3), encoded by GSTP1.
- 2.0276e-07 prot_Q99735 [extracellular] + pmet_HMR_1121 [endoplasmic reticulum] → 12-oxo-c-LTB3 [endoplasmic reticulum]. (No4), encoded by MGST2.
- 2.0276e-07 prot_O43708 [extracellular] + pmet_HMR_1121 [endoplasmic reticulum] → 12-oxo-c-LTB3 [endoplasmic reticulum]. (No5), encoded by GSTZ1.
- 2.0276e-07 prot_P0CG30 [extracellular] + pmet_HMR_1121 [endoplasmic reticulum] → 12-oxo-c-LTB3 [endoplasmic reticulum]. (No6), encoded by GSTT2B.
- 2.0276e-07 prot_P21266 [extracellular] + pmet_HMR_1121 [endoplasmic reticulum] → 12-oxo-c-LTB3 [endoplasmic reticulum]. (No7), encoded by GSTM3.
- 2.0276e-07 prot_O14880 [extracellular] + pmet_HMR_1121 [endoplasmic reticulum] → 12-oxo-c-LTB3 [endoplasmic reticulum]. (No8), encoded by MGST3.
- 3.7037e-06 prot_O14684 [extracellular] + pmet_HMR_1121 [endoplasmic reticulum] → 12-oxo-c-LTB3 [endoplasmic reticulum]. (No9), encoded by PTGES.
- 2.0276e-07 prot_P78417 [extracellular] + pmet_HMR_1121 [endoplasmic reticulum] → 12-oxo-c-LTB3 [endoplasmic reticulum]. (No10), encoded by GSTO1.
- 2.0276e-07 prot_Q03013 [extracellular] + pmet_HMR_1121 [endoplasmic reticulum] → 12-oxo-c-LTB3 [endoplasmic reticulum]. (No11), encoded by GSTM4.
- 2.0276e-07 prot_O15217 [extracellular] + pmet_HMR_1121 [endoplasmic reticulum] → 12-oxo-c-LTB3 [endoplasmic reticulum]. (No12), encoded by GSTA4.
- 2.0276e-07 prot_Q9Y2Q3 [extracellular] + pmet_HMR_1121 [endoplasmic reticulum] → 12-oxo-c-LTB3 [endoplasmic reticulum]. (No13), encoded by GSTK1.
- 2.0276e-07 prot_P28161 [extracellular] + pmet_HMR_1121 [endoplasmic reticulum] → 12-oxo-c-LTB3 [endoplasmic reticulum]. (No14), encoded by GSTM2.
- 1.1292e-06 prot_P16152 [extracellular] + pmet_HMR_1103 [endoplasmic reticulum] → 12-keto-LTB4 [endoplasmic reticulum] + H+ [endoplasmic reticulum] + NADH [endoplasmic reticulum]. (No2), encoded by CBR1.
- 1.1292e-06 prot_O75828 [extracellular] + pmet_HMR_1103 [endoplasmic reticulum] → 12-keto-LTB4 [endoplasmic reticulum] + H+ [endoplasmic reticulum] + NADH [endoplasmic reticulum]. (No3), encoded by CBR3.
- leukotriene B4 + NADP+ → pmet_HMR_1105 in the peroxisome. (arm), encoded by DHRS4 or CBR1 or CBR3.
- 1.1431e-06 prot_Q9BTZ2 [extracellular] + pmet_HMR_1105 [peroxisome] → 12-keto-LTB4 [peroxisome] + H+ [peroxisome] + NADPH [peroxisome]. (No1), encoded by DHRS4.
- 12-keto-LTB4 + GSH → pmet_HMR_1122 in the peroxisome. (arm), encoded by MGST1 or GSTO2 or GSTP1 or MGST2 or GSTT2 or GSTZ1 or GSTT2B or GSTM3 or MGST3 or PTGES or GSTO1 or GSTM4 or GSTA4 or GSTK1 or GSTM2.
- 2.0276e-07 prot_P10620 [extracellular] + pmet_HMR_1122 [peroxisome] → 12-oxo-c-LTB3 [peroxisome]. (No1), encoded by MGST1.
- 12-oxo-c-LTB3 → pmet_HMR_1122_REV in the peroxisome. (reversible) (arm), encoded by MGST1 or GSTO2 or GSTP1 or MGST2 or GSTT2 or GSTZ1 or GSTT2B or GSTM3 or MGST3 or PTGES or GSTO1 or GSTM4 or GSTA4 or GSTK1 or GSTM2.
- 2.8935e-08 prot_P10620 [extracellular] + pmet_HMR_1122_REV [peroxisome] → 12-keto-LTB4 [peroxisome] + GSH [peroxisome]. (reversible) (No1), encoded by MGST1.
- 12-keto-LTB4 + H+ + NADH → pmet_HMR_1230 in the peroxisome. (arm), encoded by PTGR1 or HSD17B12.
- 3.7037e-06 prot_Q14914 [extracellular] + pmet_HMR_1230 [peroxisome] → 10,11-dihydro-12-oxo-LTB4 [peroxisome] + NAD+ [peroxisome]. (No1), encoded by PTGR1.
- 10,11-dihydro-12-oxo-LTB4 + H+ + NADPH → pmet_HMR_1233 in the peroxisome. (arm), encoded by DHRS4 or CBR1 or CBR3.
- 1.5518e-06 prot_Q9BTZ2 [extracellular] + pmet_HMR_1233 [peroxisome] → 10,11-dihydro-LTB4 [peroxisome] + NADP+ [peroxisome]. (No1), encoded by DHRS4.
- 10,11-dihydro-LTB4 + ATP + CoA → pmet_HMR_1266_REV in the peroxisome. (reversible) (arm), encoded by ACSL4 or ACSL3 or SLC27A2 or ACSL1 or ACSL5.
- 0.0095785 prot_O60488 [extracellular] + pmet_HMR_1266_REV [peroxisome] → 10,11-dihydro-LTB4-CoA [peroxisome] + AMP [peroxisome] + PPi [peroxisome]. (reversible) (No1), encoded by ACSL4.
- 10,11-dihydro-LTB4-CoA + AMP + PPi → pmet_HMR_1266 in the peroxisome. (arm), encoded by ACSL4 or ACSL3 or SLC27A2 or ACSL1 or ACSL5.
- 0.00023148 prot_O60488 [extracellular] + pmet_HMR_1266 [peroxisome] → 10,11-dihydro-LTB4 [peroxisome] + ATP [peroxisome] + CoA [peroxisome]. (No1), encoded by ACSL4.
- 0.00023148 prot_O95573 [extracellular] + pmet_HMR_1266 [peroxisome] → 10,11-dihydro-LTB4 [peroxisome] + ATP [peroxisome] + CoA [peroxisome]. (No2), encoded by ACSL3.
- 0.00023148 prot_O14975 [extracellular] + pmet_HMR_1266 [peroxisome] → 10,11-dihydro-LTB4 [peroxisome] + ATP [peroxisome] + CoA [peroxisome]. (No3), encoded by SLC27A2.
- 0.00023148 prot_P33121 [extracellular] + pmet_HMR_1266 [peroxisome] → 10,11-dihydro-LTB4 [peroxisome] + ATP [peroxisome] + CoA [peroxisome]. (No4), encoded by ACSL1.
- 0.00023148 prot_Q9ULC5 [extracellular] + pmet_HMR_1266 [peroxisome] → 10,11-dihydro-LTB4 [peroxisome] + ATP [peroxisome] + CoA [peroxisome]. (No5), encoded by ACSL5.
- 10,11-dihydro-LTB4-CoA + O2 → pmet_HMR_1271 in the peroxisome. (arm), encoded by ACOX3 or ACOX1.
- 12.8601 prot_O15254 [extracellular] + pmet_HMR_1271 [peroxisome] → 5(S),12(R)-dihydroxy-eicosa-2,8-trans-6,14-cis-tetraenoyl-CoA [peroxisome] + H2O2 [peroxisome]. (No1), encoded by ACOX3.
- 5(S),12(R)-dihydroxy-eicosa-2,8-trans-6,14-cis-tetraenoyl-CoA [peroxisome] + H2O [peroxisome] + 1.5288e-07 prot_P40939 [extracellular] + 1.5288e-07 prot_Q08426 [extracellular] + 1.5288e-07 prot_O75521 [extracellular] + 1.5288e-07 prot_P42126 [extracellular] → 3(S),5(S),12(R)-trihydroxy-eicosa-8-trans-6,14-cis-trienoyl-CoA [peroxisome]. (No1), encoded by HADHA and EHHADH and ECI1 and ECI2.
- 3(S),5(S),12(R)-trihydroxy-eicosa-8-trans-6,14-cis-trienoyl-CoA [peroxisome] + NAD+ [peroxisome] + 1.5288e-07 prot_Q08426 [extracellular] + 1.5288e-07 prot_P09110 [extracellular] + 1.5288e-07 prot_P51659 [extracellular] → 3-oxo-5(S),12(R)-dihydroxy-eicosa-8-trans-6,14-cis-trienoyl-CoA [peroxisome] + H+ [peroxisome] + NADH [peroxisome]. (No1), encoded by ACAA1 and EHHADH and HSD17B4.
- 3-oxo-5(S),12(R)-dihydroxy-eicosa-8-trans-6,14-cis-trienoyl-CoA [peroxisome] + CoA [peroxisome] + 1.8769e-05 prot_P09110 [extracellular] + 1.8769e-05 prot_Q9ULV0 [extracellular] → 3(S),10(R)-OH-octadeca-6-trans-4,12-cis-trienoyl-CoA [peroxisome] + acetyl-CoA [peroxisome]. (No1), encoded by ACAA1 and MYO5B.
- 3(S),10(R)-OH-octadeca-6-trans-4,12-cis-trienoyl-CoA + H2O → pmet_HMR_1279 in the peroxisome. (arm), encoded by ACOT7 or ACOT2 or ACOT1.
- 8.4175e-07 prot_O00154 [extracellular] + pmet_HMR_1279 [peroxisome] → 3(S),10(R)-OH-octadeca-6-trans-4,12-cis-trienoate [peroxisome] + CoA [peroxisome] + H+ [peroxisome]. (No1), encoded by ACOT7.
- 8.4175e-07 prot_P49753 [extracellular] + pmet_HMR_1279 [peroxisome] → 3(S),10(R)-OH-octadeca-6-trans-4,12-cis-trienoate [peroxisome] + CoA [peroxisome] + H+ [peroxisome]. (No2), encoded by ACOT2.
- 8.4175e-07 prot_Q86TX2 [extracellular] + pmet_HMR_1279 [peroxisome] → 3(S),10(R)-OH-octadeca-6-trans-4,12-cis-trienoate [peroxisome] + CoA [peroxisome] + H+ [peroxisome]. (No3), encoded by ACOT1.
- 12.8601 prot_Q15067 [extracellular] + pmet_HMR_1271 [peroxisome] → 5(S),12(R)-dihydroxy-eicosa-2,8-trans-6,14-cis-tetraenoyl-CoA [peroxisome] + H2O2 [peroxisome]. (No2), encoded by ACOX1.
- 0.0095785 prot_O95573 [extracellular] + pmet_HMR_1266_REV [peroxisome] → 10,11-dihydro-LTB4-CoA [peroxisome] + AMP [peroxisome] + PPi [peroxisome]. (reversible) (No2), encoded by ACSL3.
- 0.0095785 prot_O14975 [extracellular] + pmet_HMR_1266_REV [peroxisome] → 10,11-dihydro-LTB4-CoA [peroxisome] + AMP [peroxisome] + PPi [peroxisome]. (reversible) (No3), encoded by SLC27A2.
- 0.0095785 prot_P33121 [extracellular] + pmet_HMR_1266_REV [peroxisome] → 10,11-dihydro-LTB4-CoA [peroxisome] + AMP [peroxisome] + PPi [peroxisome]. (reversible) (No4), encoded by ACSL1.